Pathway: Phosphonate and phosphinate metabolism - Serratia sp. B1
KEGG pathway serb00440
Organism: Serratia sp. B1 (Prokaryotes > Bacteria > Enterobacteria > Serratia)
Derived from the reference map by orthology, which does not show that the pathway is active here.
Only part of this genome's gene assignments is listed here.
Class: Metabolism > Metabolism of other amino acids

## Reactions
- Methylphosphonate => alpha-D-Ribose 1-methylphosphonate 5-triphosphate. ATP + Methylphosphonate <=> alpha-D-Ribose 1-methylphosphonate 5-triphosphate + Adenine (R10185, EC 2.7.8.37). Catalysed by alpha-D-ribose 1-methylphosphonate 5-triphosphate synthase subunit PhnL: phnL (QEP77_20810); alpha-D-ribose 1-methylphosphonate 5-triphosphate synthase subunit PhnH: phnH (QEP77_20790); alpha-D-ribose 1-methylphosphonate 5-triphosphate synthase subunit PhnG: phnG (QEP77_20785).
- alpha-D-Ribose 1-methylphosphonate 5-triphosphate => alpha-D-Ribose 1-methylphosphonate 5-phosphate. alpha-D-Ribose 1-methylphosphonate 5-triphosphate + H2O <=> alpha-D-Ribose 1-methylphosphonate 5-phosphate + Diphosphate (R10186, EC 3.6.1.63). Catalysed by alpha-D-ribose 1-methylphosphonate 5-triphosphate diphosphatase: phnM (QEP77_20815).
- alpha-D-Ribose 1,2-cyclic phosphate 5-phosphate => D-Ribose 1,5-bisphosphate. alpha-D-Ribose 1,2-cyclic phosphate 5-phosphate + H2O <=> D-Ribose 1,5-bisphosphate (R10205, EC 3.1.4.55). Catalysed by phosphoribosyl 1,2-cyclic phosphate phosphodiesterase: phnP (QEP77_20830).
- 2-Aminoethylphosphonate => Phosphonoacetaldehyde. 2-Aminoethylphosphonate + Pyruvate <=> Phosphonoacetaldehyde + L-Alanine (R04152, EC 2.6.1.37). Catalysed by 2-aminoethylphosphonate-pyruvate transaminase: phnW (QEP77_11845).
